ecModel (SysBioChalmers/EnzymeConstrained_humanModels): C5-branched dibasic acid metabolism
Organism: Homo sapiens
24 reactions and 3 genes.

1. (arm) (arm_HMR_8662)
   CoA + GTP + itaconate -> pmet_HMR_8662  (mitochondria)
   Genes: (SUCLG1 and SUCLG2) or (SUCLA2 and SUCLG1)

2. (No1) (HMR_8662No1)
   pmet_HMR_8662 [mitochondria] + 1.6947e-05 prot_P53597 [extracellular] + 1.6947e-05 prot_Q96I99 [extracellular] -> GDP [mitochondria] + itaconyl-CoA [mitochondria] + Pi [mitochondria]
   Genes: SUCLG1 and SUCLG2

3. (arm) (arm_HMR_8663)
   ADP + itaconyl-CoA + Pi -> pmet_HMR_8663  (mitochondria)
   Genes: (SUCLG1 and SUCLG2) or (SUCLA2 and SUCLG1)

4. (No1) (HMR_8663No1)
   1.6947e-05 prot_P53597 [extracellular] + 1.6947e-05 prot_Q96I99 [extracellular] + pmet_HMR_8663 [mitochondria] -> ATP [mitochondria] + CoA [mitochondria] + itaconate [mitochondria]
   Genes: SUCLG1 and SUCLG2

5. (reversible) (arm) (arm_HMR_8663_REV)
   ATP + CoA + itaconate -> pmet_HMR_8663_REV  (mitochondria)
   Genes: (SUCLG1 and SUCLG2) or (SUCLA2 and SUCLG1)

6. (reversible) (No1) (HMR_8663_REVNo1)
   1.6947e-05 prot_P53597 [extracellular] + 1.6947e-05 prot_Q96I99 [extracellular] + pmet_HMR_8663_REV [mitochondria] -> ADP [mitochondria] + itaconyl-CoA [mitochondria] + Pi [mitochondria]
   Genes: SUCLG1 and SUCLG2

7. (reversible) (arm) (arm_HMR_8662_REV)
   GDP + itaconyl-CoA + Pi -> pmet_HMR_8662_REV  (mitochondria)
   Genes: (SUCLG1 and SUCLG2) or (SUCLA2 and SUCLG1)

8. (reversible) (No1) (HMR_8662_REVNo1)
   1.6947e-05 prot_P53597 [extracellular] + 1.6947e-05 prot_Q96I99 [extracellular] + pmet_HMR_8662_REV [mitochondria] -> CoA [mitochondria] + GTP [mitochondria] + itaconate [mitochondria]
   Genes: SUCLG1 and SUCLG2

9. (reversible) (No2) (HMR_8662_REVNo2)
   9.9206e-07 prot_P53597 [extracellular] + 9.9206e-07 prot_Q9P2R7 [extracellular] + pmet_HMR_8662_REV [mitochondria] -> CoA [mitochondria] + GTP [mitochondria] + itaconate [mitochondria]
   Genes: SUCLA2 and SUCLG1

10. (reversible) (No2) (HMR_8663_REVNo2)
   4.7241e-06 prot_P53597 [extracellular] + 4.7241e-06 prot_Q9P2R7 [extracellular] + pmet_HMR_8663_REV [mitochondria] -> ADP [mitochondria] + itaconyl-CoA [mitochondria] + Pi [mitochondria]
   Genes: SUCLA2 and SUCLG1

11. (No2) (HMR_8663No2)
   1.2626e-05 prot_P53597 [extracellular] + 1.2626e-05 prot_Q9P2R7 [extracellular] + pmet_HMR_8663 [mitochondria] -> ATP [mitochondria] + CoA [mitochondria] + itaconate [mitochondria]
   Genes: SUCLA2 and SUCLG1

12. (No2) (HMR_8662No2)
   pmet_HMR_8662 [mitochondria] + 6.8927e-06 prot_P53597 [extracellular] + 6.8927e-06 prot_Q9P2R7 [extracellular] -> GDP [mitochondria] + itaconyl-CoA [mitochondria] + Pi [mitochondria]
   Genes: SUCLA2 and SUCLG1

13. (arm) (arm_HMR_8667)
   ADP + mesaconyl-CoA + Pi -> pmet_HMR_8667  (mitochondria)
   Genes: (SUCLG1 and SUCLG2) or (SUCLA2 and SUCLG1)

14. (No1) (HMR_8667No1)
   1.6947e-05 prot_P53597 [extracellular] + 1.6947e-05 prot_Q96I99 [extracellular] + pmet_HMR_8667 [mitochondria] -> ATP [mitochondria] + CoA [mitochondria] + mesaconate [mitochondria]
   Genes: SUCLG1 and SUCLG2

15. (arm) (arm_HMR_8668)
   CoA + GTP + mesaconate -> pmet_HMR_8668  (mitochondria)
   Genes: (SUCLG1 and SUCLG2) or (SUCLA2 and SUCLG1)

16. (No1) (HMR_8668No1)
   1.6947e-05 prot_P53597 [extracellular] + 1.6947e-05 prot_Q96I99 [extracellular] + pmet_HMR_8668 [mitochondria] -> GDP [mitochondria] + mesaconyl-CoA [mitochondria] + Pi [mitochondria]
   Genes: SUCLG1 and SUCLG2

17. (reversible) (arm) (arm_HMR_8668_REV)
   GDP + mesaconyl-CoA + Pi -> pmet_HMR_8668_REV  (mitochondria)
   Genes: (SUCLG1 and SUCLG2) or (SUCLA2 and SUCLG1)

18. (reversible) (No1) (HMR_8668_REVNo1)
   1.6947e-05 prot_P53597 [extracellular] + 1.6947e-05 prot_Q96I99 [extracellular] + pmet_HMR_8668_REV [mitochondria] -> CoA [mitochondria] + GTP [mitochondria] + mesaconate [mitochondria]
   Genes: SUCLG1 and SUCLG2

19. (reversible) (arm) (arm_HMR_8667_REV)
   ATP + CoA + mesaconate -> pmet_HMR_8667_REV  (mitochondria)
   Genes: (SUCLG1 and SUCLG2) or (SUCLA2 and SUCLG1)

20. (reversible) (No1) (HMR_8667_REVNo1)
   1.6947e-05 prot_P53597 [extracellular] + 1.6947e-05 prot_Q96I99 [extracellular] + pmet_HMR_8667_REV [mitochondria] -> ADP [mitochondria] + mesaconyl-CoA [mitochondria] + Pi [mitochondria]
   Genes: SUCLG1 and SUCLG2

21. (reversible) (No2) (HMR_8667_REVNo2)
   4.7241e-06 prot_P53597 [extracellular] + 4.7241e-06 prot_Q9P2R7 [extracellular] + pmet_HMR_8667_REV [mitochondria] -> ADP [mitochondria] + mesaconyl-CoA [mitochondria] + Pi [mitochondria]
   Genes: SUCLA2 and SUCLG1

22. (reversible) (No2) (HMR_8668_REVNo2)
   9.9206e-07 prot_P53597 [extracellular] + 9.9206e-07 prot_Q9P2R7 [extracellular] + pmet_HMR_8668_REV [mitochondria] -> CoA [mitochondria] + GTP [mitochondria] + mesaconate [mitochondria]
   Genes: SUCLA2 and SUCLG1

23. (No2) (HMR_8668No2)
   6.8927e-06 prot_P53597 [extracellular] + 6.8927e-06 prot_Q9P2R7 [extracellular] + pmet_HMR_8668 [mitochondria] -> GDP [mitochondria] + mesaconyl-CoA [mitochondria] + Pi [mitochondria]
   Genes: SUCLA2 and SUCLG1

24. (No2) (HMR_8667No2)
   1.2626e-05 prot_P53597 [extracellular] + 1.2626e-05 prot_Q9P2R7 [extracellular] + pmet_HMR_8667 [mitochondria] -> ATP [mitochondria] + CoA [mitochondria] + mesaconate [mitochondria]
   Genes: SUCLA2 and SUCLG1

Genes: SUCLG1, SUCLG2, SUCLA2